Transport, extracellular in Enterococcus faecalis 7330082 2 (part 1 of 2)
Subsystem of AGORA2 Enterococcus faecalis 7330082 2, a genome-scale metabolic model of Enterococcus faecalis 7330082 2, version 2.01. It holds 177 reactions and 186 genes.

reaction | equation | compartment | EC | gene rule | PMID
15DAPt: 1,5-Diaminopentane (cadaverine) export | 1,5-Diaminopentane [cytosol] => 1,5-Diaminopentane [extracellular space] | several | - | - | -
2OBUTt2r: 2-Oxobutanoate transport via proton symport, reversible | 2-Oxobutanoate [extracellular space] + H+ [extracellular space] <=> 2-Oxobutanoate [cytosol] + H+ [cytosol] | several | - | - | -
4ABZt2: 4-aminobenzoic acid transport via proton symport | 4-Aminobenzoate [extracellular space] + H+ [extracellular space] => 4-Aminobenzoate [cytosol] + H+ [cytosol] | several | - | - | -
5FURAt: 5-Fluorouracil transport via Faciliated Diffusion | 5-Fluorouracil [extracellular space] <=> 5-Fluorouracil [cytosol] | several | - | - | -
ACALDt: Acetaldehyde Reversible Transport | Acetaldehyde [extracellular space] <=> Acetaldehyde [cytosol] | several | - | - | -
ACGAMt2: N-acetylglucosamine transport via proton symport irreversible | N-acetyl-D-glucosamine [extracellular space] + H+ [extracellular space] => N-acetyl-D-glucosamine [cytosol] + H+ [cytosol] | several | - | - | -
ACGApts: N-Acetyl-D-glucosamine transport via PEP:Pyr PTS | N-acetyl-D-glucosamine [extracellular space] + Phosphoenolpyruvate [cytosol] => N-acetyl-D-glucosamine 6-phosphate(2-) [cytosol] + Pyruvate [cytosol] | several | 2.7.1.69 | (Q9Q_RS08860 or Q9Q_RS08865 or Q9Q_RS05510) and (Q9Q_RS08865 or Q9Q_RS05510 or Q9Q_RS08860) and unknown gene and Q9Q_RS09390 | -
PYRt2r: Transport of Pyruvate Reversible via Proton Symport | H+ [extracellular space] + Pyruvate [extracellular space] <=> H+ [cytosol] + Pyruvate [cytosol] | several | - | - | -
ACTNdiff: R acetoin diffusion | (R)-Acetoin [extracellular space] <=> (R)-Acetoin [cytosol] | several | - | - | -
ACtr: acetate transporter | Acetate [extracellular space] <=> Acetate [cytosol] | several | - | - | -
ADEt2: adenine transport in via proton symport | Adenine [extracellular space] + H+ [extracellular space] => Adenine [cytosol] + H+ [cytosol] | several | - | - | -
ADNCNT3tc: Adenosine Transport Cnt3 | Adenosine [extracellular space] + H+ [extracellular space] <=> Adenosine [cytosol] + H+ [cytosol] | several | - | - | -
ADOCBLabc: Adenosylcobalamin transport via ABC system | Adenosylcobalamin [extracellular space] + ATP [cytosol] + H2O [cytosol] => Adenosylcobalamin [cytosol] + ADP [cytosol] + H+ [cytosol] + phosphate [cytosol] | several | - | 1151198.3.533_54.peg or 1151198.3.534_56.peg | -
ALAASPabc: L-alanyl-L-aspartate transport via ABC system | L-alanyl-L-aspartate [extracellular space] + ATP [cytosol] + H2O [cytosol] => ADP [cytosol] + L-alanyl-L-aspartate [cytosol] + H+ [cytosol] + phosphate [cytosol] | several | - | (Q9Q_RS10335 or Q9Q_RS15515) or (Q9Q_RS15505 or Q9Q_RS10325) or (Q9Q_RS15520 or Q9Q_RS10330) or (Q9Q_RS11880 or Q9Q_RS06850 or Q9Q_RS05500 or Q9Q_RS17815 or Q9Q_RS15230 or Q9Q_RS09860 or Q9Q_RS16875 or Q9Q_RS10310 or Q9Q_RS15500 or Q9Q_RS15420) | -
ALAGLNabc: L-alanyl-L-glutamine transport via ABC system | L-alanyl-L-glutamine [extracellular space] + ATP [cytosol] + H2O [cytosol] => ADP [cytosol] + L-alanyl-L-glutamine [cytosol] + H+ [cytosol] + phosphate [cytosol] | several | - | (Q9Q_RS10335 or Q9Q_RS15515) or (Q9Q_RS15505 or Q9Q_RS10325) or (Q9Q_RS15520 or Q9Q_RS10330) or (Q9Q_RS15500 or Q9Q_RS10310 or Q9Q_RS16875 or Q9Q_RS15420 or Q9Q_RS09860 or Q9Q_RS15230 or Q9Q_RS17815 or Q9Q_RS11880 or Q9Q_RS06850 or Q9Q_RS05500) | -
ALAGLUabc: L-alanyl-L-glutamate transport via ABC system | L-alanyl-L-glutamate [extracellular space] + ATP [cytosol] + H2O [cytosol] => ADP [cytosol] + L-alanyl-L-glutamate [cytosol] + H+ [cytosol] + phosphate [cytosol] | several | - | (Q9Q_RS10335 or Q9Q_RS15515) or (Q9Q_RS10325 or Q9Q_RS15505) or (Q9Q_RS15520 or Q9Q_RS10330) or (Q9Q_RS09860 or Q9Q_RS15420 or Q9Q_RS10310 or Q9Q_RS15500 or Q9Q_RS16875 or Q9Q_RS17815 or Q9Q_RS05500 or Q9Q_RS11880 or Q9Q_RS06850 or Q9Q_RS15230) | -
ALAGLYabc: L-alanylglycine transport via ABC system | L-alanylglycine [extracellular space] + ATP [cytosol] + H2O [cytosol] => ADP [cytosol] + L-alanylglycine [cytosol] + H+ [cytosol] + phosphate [cytosol] | several | - | (Q9Q_RS10335 or Q9Q_RS15515) or (Q9Q_RS15505 or Q9Q_RS10325) or (Q9Q_RS10330 or Q9Q_RS15520) or (Q9Q_RS15420 or Q9Q_RS10310 or Q9Q_RS15500 or Q9Q_RS16875 or Q9Q_RS09860 or Q9Q_RS15230 or Q9Q_RS17815 or Q9Q_RS05500 or Q9Q_RS11880 or Q9Q_RS06850) | -
ALAHISabc: L-alanyl-L-histidine transport via ABC system | L-alanyl-L-histidine [extracellular space] + ATP [cytosol] + H2O [cytosol] => ADP [cytosol] + L-alanyl-L-histidine [cytosol] + H+ [cytosol] + phosphate [cytosol] | several | - | (Q9Q_RS10335 or Q9Q_RS15515) or (Q9Q_RS15505 or Q9Q_RS10325) or (Q9Q_RS15520 or Q9Q_RS10330) or (Q9Q_RS15230 or Q9Q_RS17815 or Q9Q_RS06850 or Q9Q_RS11880 or Q9Q_RS05500 or Q9Q_RS10310 or Q9Q_RS15500 or Q9Q_RS16875 or Q9Q_RS15420 or Q9Q_RS09860) | -
ALALEUabc: L-alanyl-L-leucine transport via ABC system | L-alanyl-L-leucine [extracellular space] + ATP [cytosol] + H2O [cytosol] => ADP [cytosol] + L-alanyl-L-leucine [cytosol] + H+ [cytosol] + phosphate [cytosol] | several | - | (Q9Q_RS15515 or Q9Q_RS10335) or (Q9Q_RS15505 or Q9Q_RS10325) or (Q9Q_RS15520 or Q9Q_RS10330) or (Q9Q_RS17815 or Q9Q_RS06850 or Q9Q_RS11880 or Q9Q_RS05500 or Q9Q_RS15230 or Q9Q_RS09860 or Q9Q_RS15500 or Q9Q_RS10310 or Q9Q_RS16875 or Q9Q_RS15420) | -
ALAPAT4te: Transport of Alanine via Pat4 | L-alanine [extracellular space] <=> L-alanine [cytosol] | several | - | 1151198.3.78.peg | -
ALATHRabc: L-alanyl-L-threonine transport via ABC system | L-alanyl-L-threonine [extracellular space] + ATP [cytosol] + H2O [cytosol] => ADP [cytosol] + L-alanyl-L-threonine [cytosol] + H+ [cytosol] + phosphate [cytosol] | several | - | (Q9Q_RS15515 or Q9Q_RS10335) or (Q9Q_RS15505 or Q9Q_RS10325) or (Q9Q_RS15520 or Q9Q_RS10330) or (Q9Q_RS09860 or Q9Q_RS15420 or Q9Q_RS16875 or Q9Q_RS15500 or Q9Q_RS10310 or Q9Q_RS05500 or Q9Q_RS11880 or Q9Q_RS06850 or Q9Q_RS17815 or Q9Q_RS15230) | -
ALLTNt2r: Allatoin transport in via proton symport | Allantoin [extracellular space] + H+ [extracellular space] <=> Allantoin [cytosol] + H+ [cytosol] | several | - | Q9Q_RS17555 or Q9Q_RS15005 | -
ARBTpts: arbutin transport via PEP:Pyr PTS | Arbutin [extracellular space] + Phosphoenolpyruvate [cytosol] => Arbutin 6-phosphate [cytosol] + Pyruvate [cytosol] | several | - | unknown gene and (Q9Q_RS07815 or Q9Q_RS05965 or Q9Q_RS12475 or Q9Q_RS17115) and (Q9Q_RS07815 or Q9Q_RS05965 or Q9Q_RS12475 or Q9Q_RS17115) and (Q9Q_RS12475 or Q9Q_RS17115 or Q9Q_RS05965 or Q9Q_RS07815) and Q9Q_RS09390 | -
ARBabc: L-arabinose transport via ABC system | L-arabinose [extracellular space] + ATP [cytosol] + H2O [cytosol] => ADP [cytosol] + L-arabinose [cytosol] + H+ [cytosol] + phosphate [cytosol] | several | 3.6.3.17 | (Q9Q_RS13610 and Q9Q_RS13615 and Q9Q_RS13620) or Q9Q_RS10465 | -
ARGabc: L-arginine transport via ABC system | L-arginine [extracellular space] + ATP [cytosol] + H2O [cytosol] => ADP [cytosol] + L-arginine [cytosol] + H+ [cytosol] + phosphate [cytosol] | several | 3.6.3.21 | 1151198.3.1339_30.peg | -
r1667: Y+Lat2 Utilized Transport | L-arginine [extracellular space] + Ornithine [cytosol] <=> L-arginine [cytosol] + Ornithine [extracellular space] | several | - | 1151198.3.2604.peg | -
ARGt2: L arginine transport in via proton symport | L-arginine [extracellular space] + H+ [extracellular space] => L-arginine [cytosol] + H+ [cytosol] | several | - | - | -
ARSENBabc: arsenobetaine transport in via ABC system | Arsenobetaine [extracellular space] + ATP [cytosol] + H2O [cytosol] => ADP [cytosol] + Arsenobetaine [cytosol] + H+ [cytosol] + phosphate [cytosol] | several | - | Q9Q_RS12280 and Q9Q_RS12280 and Q9Q_RS12285 | -
ASNt2r: L-asparagine reversible transport via proton symport | L-asparagine [extracellular space] + H+ [extracellular space] <=> L-asparagine [cytosol] + H+ [cytosol] | several | - | - | -
ASPt2r: L-aspartate reversible transport via proton symport | L-aspartate [extracellular space] + H+ [extracellular space] <=> L-aspartate [cytosol] + H+ [cytosol] | several | - | - | -
CAt4i: Calcium transport via proton antiport, irreversible | calcium(2+) [extracellular space] + H+ [cytosol] => calcium(2+) [cytosol] + H+ [extracellular space] | several | - | - | -
CBL1abc: Cob(1)alamin transport via ABC system | ATP [cytosol] + Cob(I)alamin [extracellular space] + H2O [cytosol] => ADP [cytosol] + Cob(I)alamin [cytosol] + H+ [cytosol] + phosphate [cytosol] | several | 3.6.3.33 | Q9Q_RS06120 and Q9Q_RS06115 and Q9Q_RS06110 and unknown gene | -
CBL2abc: Cob(II)alamin transport via ABC system | ATP [cytosol] + Cob(II)alamin [extracellular space] + H2O [cytosol] => ADP [cytosol] + Cob(II)alamin [cytosol] + H+ [cytosol] + phosphate [cytosol] | several | - | Q9Q_RS06110 and Q9Q_RS06115 and Q9Q_RS06120 | -
CD2abc1: cadmium transport out via ABC system | ATP [cytosol] + Cadmium [cytosol] + H2O [cytosol] => ADP [cytosol] + Cadmium [extracellular space] + H+ [cytosol] + phosphate [cytosol] | several | 3.6.3.3, 3.6.3.46 | Q9Q_RS05295 or Q9Q_RS12355 or Q9Q_RS07945 or Q9Q_RS09615 or Q9Q_RS10160 | -
CELBpts: cellobiose transport via PEPPyr PTS | cellobiose [extracellular space] + Phosphoenolpyruvate [cytosol] => 6-Phospho-beta-D-glucosyl-(1,4)-D-glucose [cytosol] + Pyruvate [cytosol] | several | - | (Q9Q_RS10875 and (Q9Q_RS04080 or Q9Q_RS07920 or Q9Q_RS05600 or Q9Q_RS09985 or Q9Q_RS10850 or Q9Q_RS10880)) or (Q9Q_RS10870 or Q9Q_RS06745 or Q9Q_RS10845 or Q9Q_RS04075) | -
CGLYabc: L-cysteinylglycine transport via ABC system | ATP [cytosol] + L-cysteinylglycine [extracellular space] + H2O [cytosol] => ADP [cytosol] + L-cysteinylglycine [cytosol] + H+ [cytosol] + phosphate [cytosol] | several | - | (Q9Q_RS15515 or Q9Q_RS10335) or (Q9Q_RS15505 or Q9Q_RS10325) or (Q9Q_RS15520 or Q9Q_RS10330) or (Q9Q_RS09860 or Q9Q_RS15420 or Q9Q_RS16875 or Q9Q_RS10310 or Q9Q_RS15500 or Q9Q_RS11880 or Q9Q_RS06850 or Q9Q_RS05500 or Q9Q_RS17815 or Q9Q_RS15230) | -
CHLabc: choline transport via ABC system | ATP [cytosol] + Choline [extracellular space] + H2O [cytosol] => ADP [cytosol] + Choline [cytosol] + H+ [cytosol] + phosphate [cytosol] | several | - | Q9Q_RS10115 and Q9Q_RS10120 and Q9Q_RS10110 and Q9Q_RS10125 | -
CHOLabc: Choline ABC transport | ATP [cytosol] + Choline sulfate [extracellular space] + H2O [cytosol] => ADP [cytosol] + Choline sulfate [cytosol] + H+ [cytosol] + phosphate [cytosol] | several | - | Q9Q_RS10110 and Q9Q_RS10120 and Q9Q_RS10115 and Q9Q_RS10125 | -
CITt2: citrate transport in via proton symport | Citrate [extracellular space] + H+ [extracellular space] => Citrate [cytosol] + H+ [cytosol] | several | - | - | -
CO2t: CO2 Transporter via Diffusion | CO2 [extracellular space] <=> CO2 [cytosol] | several | - | - | -
COBALTt5: cobalt transport in/out via permease (no H+) | Co2+ [cytosol] <=> Co2+ [extracellular space] | several | - | Q9Q_RS10720 | -
CRNabc: L-carnitine transport via ABC system | ATP [cytosol] + L-Carnitine [extracellular space] + H2O [cytosol] => ADP [cytosol] + L-Carnitine [cytosol] + H+ [cytosol] + phosphate [cytosol] | several | - | Q9Q_RS10125 and Q9Q_RS10120 and Q9Q_RS10115 and Q9Q_RS10110 | -
CSNt2: cytosine transport in via proton symport | cytosine [extracellular space] + H+ [extracellular space] => cytosine [cytosol] + H+ [cytosol] | several | - | Q9Q_RS17555 | -
CTBTabc: Crotono-betaine ABC transport | ATP [cytosol] + crotonobetaine [extracellular space] + H2O [cytosol] => ADP [cytosol] + crotonobetaine [cytosol] + H+ [cytosol] + phosphate [cytosol] | several | - | Q9Q_RS12280 and Q9Q_RS12285 and Q9Q_RS12280 | -
CYSt2r: L-cysteine reversible transport via proton symport | L-cysteine [extracellular space] + H+ [extracellular space] <=> L-cysteine [cytosol] + H+ [cytosol] | several | - | - | -
DFDCYTDabc: Gemcitabine (2,2-difluorodeoxycytidine) Purine nucleoside ABC transporter | ATP [cytosol] + Gemcitabine [extracellular space] + H2O [cytosol] => ADP [cytosol] + Gemcitabine [cytosol] + H+ [cytosol] + phosphate [cytosol] | several | - | 1151198.3.2576_25.peg or 1151198.3.2577_24.peg or 1151198.3.2578_23.peg or 1151198.3.2579_22.peg or 1151198.3.2580_22.peg | -
DFDURIte: 2,2-Difluorodeoxyuridine export | 2,2-Difluorodeoxyuridine [cytosol] => 2,2-Difluorodeoxyuridine [extracellular space] | several | - | 1151198.3.2576_25.peg or 1151198.3.2577_24.peg or 1151198.3.2578_23.peg or 1151198.3.2579_22.peg or 1151198.3.2580_22.peg | -
DOPA34DHPHEt: L-Dopa/Dopamine antiport | L-dopa [extracellular space] + Dopamine [cytosol] <=> L-dopa [cytosol] + Dopamine [extracellular space] | several | - | 1151198.3.1087.peg | -
DOPA34DHPHEt6: L-Dopa/Dopamine antiport via Na+ and proton | L-dopa [extracellular space] + Dopamine [cytosol] + H+ [cytosol] + Sodium [extracellular space] <=> L-dopa [cytosol] + Dopamine [extracellular space] + H+ [extracellular space] + Sodium [cytosol] | several | - | 1151198.3.1088.peg | -
DRIBabc: Deoxyribose transport via ABC system | ATP [cytosol] + 2-deoxy-D-ribose [extracellular space] + H2O [cytosol] => ADP [cytosol] + 2-deoxy-D-ribose [cytosol] + H+ [cytosol] + phosphate [cytosol] | several | - | unknown genes and Q9Q_RS14820 and unknown gene | -
ETHAt2: Ethanolamine transport in via proton symport | Ethanolamine [extracellular space] + H+ [extracellular space] => Ethanolamine [cytosol] + H+ [cytosol] | several | - | Q9Q_RS06020 | -
ETOHt2r: ethanol reversible transport via proton symport | Ethanol [extracellular space] + H+ [extracellular space] <=> Ethanol [cytosol] + H+ [cytosol] | several | - | - | -
FCSNt: 5-fluorocytosine transport via Faciliated Diffusion | 5-Fluorocytosine [extracellular space] <=> 5-Fluorocytosine [cytosol] | several | - | - | -
FE2abc: iron (II) transport via ABC system | ATP [cytosol] + Fe2+ [extracellular space] + H2O [cytosol] => ADP [cytosol] + Fe2+ [cytosol] + H+ [cytosol] + phosphate [cytosol] | several | - | Q9Q_RS08530 | -
FE3abc: iron (III) transport via ABC system | ATP [cytosol] + Fe3+ [extracellular space] + H2O [cytosol] => ADP [cytosol] + Fe3+ [cytosol] + H+ [cytosol] + phosphate [cytosol] | several | 3.6.3.30 | - | -
FECRMabc: Ferrichrome transport via ABC module | ATP [cytosol] + Ferrichrome [extracellular space] + H2O [cytosol] => ADP [cytosol] + Ferrichrome [cytosol] + H+ [cytosol] + phosphate [cytosol] | several | - | ((Q9Q_RS15435 or Q9Q_RS15440) and Q9Q_RS15425 and Q9Q_RS15430) or (Q9Q_RS16485 and unknown genes | -
FOLABCCte: Folate Transport by ABCa11 | ATP [cytosol] + Folate [cytosol] + H2O [cytosol] => ADP [cytosol] + Folate [extracellular space] + H+ [cytosol] + phosphate [cytosol] | several | - | 1151198.3.1385_25.peg | -
FOLte: Folate secretion | Folate [cytosol] => Folate [extracellular space] | several | - | - | -
FORt2r: formate transport in via proton symport | Formate [extracellular space] + H+ [extracellular space] <=> Formate [cytosol] + H+ [cytosol] | several | - | Q9Q_RS15365 or Q9Q_RS05225 | -
FRUpts: D-fructose transport via PEP:Pyr PTS | D-Fructose [extracellular space] + Phosphoenolpyruvate [cytosol] => D-Fructose 1-phosphate [cytosol] + Pyruvate [cytosol] | several | - | (Q9Q_RS09420 or Q9Q_RS05535 or Q9Q_RS05525) and Q9Q_RS09390 and (Q9Q_RS05525 or Q9Q_RS05530 or Q9Q_RS09420 or Q9Q_RS05535) and (Q9Q_RS09420 or Q9Q_RS05535 or Q9Q_RS05525) and unknown gene | -
FRUt1r: Transport of D-Fructose via Uniport | D-Fructose [extracellular space] <=> D-Fructose [cytosol] | several | - | - | -
GALTpts: Galactitol transport via PEP:Pyr PTS | galactitol [extracellular space] + Phosphoenolpyruvate [cytosol] => Galactitol 1-phosphate [cytosol] + Pyruvate [cytosol] | several | - | unknown genes and Q9Q_RS09390 and unknown genes | -
GALabc: D-galactose transport via ABC system | ATP [cytosol] + D-Galactose [extracellular space] + H2O [cytosol] => ADP [cytosol] + D-Galactose [cytosol] + H+ [cytosol] + phosphate [cytosol] | several | 3.6.3.17 | - | -
GALt1r: Galactose Transport (Uniport) | D-Galactose [extracellular space] <=> D-Galactose [cytosol] | several | - | - | -
GAMpts: D-glucosamine transport via PEP:Pyr PTS | D-Glucosamine [extracellular space] + Phosphoenolpyruvate [cytosol] => D-Glucosamine 6-phosphate [cytosol] + Pyruvate [cytosol] | several | - | unknown gene and Q9Q_RS09390 | -
GBBTNabc: gbbtn[c] ABC transport | ATP [cytosol] + gamma-butyrobetaine [extracellular space] + H2O [cytosol] => ADP [cytosol] + gamma-butyrobetaine [cytosol] + H+ [cytosol] + phosphate [cytosol] | several | - | Q9Q_RS12280 and Q9Q_RS12285 and Q9Q_RS12280 | -
GLCNt2r: D-gluconate transport via proton symport, reversible | D-gluconate [extracellular space] + H+ [extracellular space] <=> D-gluconate [cytosol] + H+ [cytosol] | several | - | - | -
GLCabc: D-glucose transport via ABC system | ATP [cytosol] + D-glucose [extracellular space] + H2O [cytosol] => ADP [cytosol] + D-glucose [cytosol] + H+ [cytosol] + phosphate [cytosol] | several | 3.6.3.17 | (Q9Q_RS13620 and Q9Q_RS13615 and Q9Q_RS13610) or Q9Q_RS10465 | -
GLCpts: D-glucose transport via PEP:Pyr PTS | D-glucose [extracellular space] + Phosphoenolpyruvate [cytosol] => D-Glucose 6-phosphate [cytosol] + Pyruvate [cytosol] | several | - | (Q9Q_RS13020 and unknown genes or (Q9Q_RS09390 and unknown genes and Q9Q_RS13020 and unknown gene) or ((Q9Q_RS17035 or Q9Q_RS10560) and (Q9Q_RS17035 or Q9Q_RS10560)) | -
GLNabc: L-glutamine transport via ABC system | ATP [cytosol] + L-glutamine [extracellular space] + H2O [cytosol] => ADP [cytosol] + L-glutamine [cytosol] + H+ [cytosol] + phosphate [cytosol] | several | 3.6.3.21 | 1151198.3.566_24.peg | -
GLUt2r: L-glutamate transport via proton symport, reversible | L-glutamate [extracellular space] + H+ [extracellular space] <=> L-glutamate [cytosol] + H+ [cytosol] | several | - | Q9Q_RS08105 | -
GLYASNabc: Glycyl-L-asparagine transport via ABC system | ATP [cytosol] + Glycyl-L-asparagine [extracellular space] + H2O [cytosol] => ADP [cytosol] + Glycyl-L-asparagine [cytosol] + H+ [cytosol] + phosphate [cytosol] | several | - | (Q9Q_RS10335 or Q9Q_RS15515) or (Q9Q_RS15505 or Q9Q_RS10325) or (Q9Q_RS10330 or Q9Q_RS15520) or (Q9Q_RS15230 or Q9Q_RS17815 or Q9Q_RS06850 or Q9Q_RS11880 or Q9Q_RS05500 or Q9Q_RS15500 or Q9Q_RS10310 or Q9Q_RS16875 or Q9Q_RS15420 or Q9Q_RS09860) | -
GLYASPabc: Glycyl-L-aspartate transport via ABC system | ATP [cytosol] + Glycyl-L-aspartate [extracellular space] + H2O [cytosol] => ADP [cytosol] + Glycyl-L-aspartate [cytosol] + H+ [cytosol] + phosphate [cytosol] | several | - | (Q9Q_RS15515 or Q9Q_RS10335) or (Q9Q_RS10325 or Q9Q_RS15505) or (Q9Q_RS10330 or Q9Q_RS15520) or (Q9Q_RS11880 or Q9Q_RS06850 or Q9Q_RS05500 or Q9Q_RS17815 or Q9Q_RS15230 or Q9Q_RS09860 or Q9Q_RS15420 or Q9Q_RS16875 or Q9Q_RS10310 or Q9Q_RS15500) | -
GLYBabc: Glycine betaine transport via ABC system | ATP [cytosol] + glycine betaine [extracellular space] + H2O [cytosol] => ADP [cytosol] + glycine betaine [cytosol] + H+ [cytosol] + phosphate [cytosol] | several | - | (Q9Q_RS12280 and Q9Q_RS12280 and Q9Q_RS12285) or Q9Q_RS09210 or Q9Q_RS09215 or Q9Q_RS12285 | -
GLYCYSabc: Gly-Cys ABC transporter | ATP [cytosol] + Gly-Cys [extracellular space] + H2O [cytosol] => ADP [cytosol] + Gly-Cys [cytosol] + H+ [cytosol] + phosphate [cytosol] | several | - | (Q9Q_RS10335 or Q9Q_RS15515) or (Q9Q_RS10325 or Q9Q_RS15505) or (Q9Q_RS10330 or Q9Q_RS15520) or (Q9Q_RS15500 or Q9Q_RS10310 or Q9Q_RS16875 or Q9Q_RS15420 or Q9Q_RS09860 or Q9Q_RS15230 or Q9Q_RS17815 or Q9Q_RS11880 or Q9Q_RS05500 or Q9Q_RS06850) | -
GLYCt: Glycerol Transport via Channel | Glycerol [cytosol] <=> Glycerol [extracellular space] | several | - | Q9Q_RS07270 | -
GLYGLNabc: Glycyl-L-glutamine transport via ABC system | ATP [cytosol] + Glycyl-L-glutamine [extracellular space] + H2O [cytosol] => ADP [cytosol] + Glycyl-L-glutamine [cytosol] + H+ [cytosol] + phosphate [cytosol] | several | - | (Q9Q_RS15515 or Q9Q_RS10335) or (Q9Q_RS10325 or Q9Q_RS15505) or (Q9Q_RS15520 or Q9Q_RS10330) or (Q9Q_RS15230 or Q9Q_RS17815 or Q9Q_RS05500 or Q9Q_RS11880 or Q9Q_RS06850 or Q9Q_RS15420 or Q9Q_RS15500 or Q9Q_RS10310 or Q9Q_RS16875 or Q9Q_RS09860) | -
GLYGLUabc: Glycyl-L-glutamate transport via ABC system | ATP [cytosol] + Glycyl-L-glutamate [extracellular space] + H2O [cytosol] => ADP [cytosol] + Glycyl-L-glutamate [cytosol] + H+ [cytosol] + phosphate [cytosol] | several | - | (Q9Q_RS10335 or Q9Q_RS15515) or (Q9Q_RS10325 or Q9Q_RS15505) or (Q9Q_RS15520 or Q9Q_RS10330) or (Q9Q_RS15500 or Q9Q_RS10310 or Q9Q_RS16875 or Q9Q_RS15420 or Q9Q_RS09860 or Q9Q_RS15230 or Q9Q_RS17815 or Q9Q_RS11880 or Q9Q_RS05500 or Q9Q_RS06850) | -
GLYLEUPEPT1tc: Transport of Glycylleucine by the Apical Pept1 Amino Acid Transporters | Glycylleucine [extracellular space] + H+ [extracellular space] => Glycylleucine [cytosol] + H+ [cytosol] | several | - | (Q9Q_RS10335 or Q9Q_RS15515) or (Q9Q_RS10325 or Q9Q_RS15505) or (Q9Q_RS15520 or Q9Q_RS10330) or (Q9Q_RS15420 or Q9Q_RS16875 or Q9Q_RS15500 or Q9Q_RS10310 or Q9Q_RS09860 or Q9Q_RS15230 or Q9Q_RS11880 or Q9Q_RS05500 or Q9Q_RS06850 or Q9Q_RS17815) | -
GLYMETabc: Glycyl-L-methionine transport via ABC system | ATP [cytosol] + Glycyl-L-methionine [extracellular space] + H2O [cytosol] => ADP [cytosol] + Glycyl-L-methionine [cytosol] + H+ [cytosol] + phosphate [cytosol] | several | - | (Q9Q_RS15515 or Q9Q_RS10335) or (Q9Q_RS15505 or Q9Q_RS10325) or (Q9Q_RS10330 or Q9Q_RS15520) or (Q9Q_RS09860 or Q9Q_RS15420 or Q9Q_RS16875 or Q9Q_RS10310 or Q9Q_RS15500 or Q9Q_RS11880 or Q9Q_RS06850 or Q9Q_RS05500 or Q9Q_RS17815 or Q9Q_RS15230) | -
GLYPHEabc: Glycyl-L-phenylalanine transport via ABC system | ATP [cytosol] + Glycylphenylalanine [extracellular space] + H2O [cytosol] => ADP [cytosol] + Glycylphenylalanine [cytosol] + H+ [cytosol] + phosphate [cytosol] | several | - | (Q9Q_RS15515 or Q9Q_RS10335) or (Q9Q_RS10325 or Q9Q_RS15505) or (Q9Q_RS15520 or Q9Q_RS10330) or (Q9Q_RS09860 or Q9Q_RS15420 or Q9Q_RS16875 or Q9Q_RS10310 or Q9Q_RS15500 or Q9Q_RS05500 or Q9Q_RS11880 or Q9Q_RS06850 or Q9Q_RS17815 or Q9Q_RS15230) | -